One subsystem of SRR9274899.asm1 (Gibbons-Lab/2021_microbiome_course_data), a genome-scale metabolic model of an organism or community that the file does not name: 53 reactions and 23 genes.
The model file names no subsystems; reactions are grouped by the subsystem or pathway that their identifiers have in BiGG, VMH, KEGG or MetaCyc, so a group may be only a fragment of its pathway.

1. 2-Acetolactate methylmutase
   (S)-2-Acetolactate -> 2-Oxo-3-hydroxyisovalerate  (cytosol)
   Genes: k141_96_73

2. (R)-2,3-Dihydroxy-3-methylbutanoate:NADP+ oxidoreductase
   (R)-2,3-Dihydroxy-3-methylbutanoate + NADP+ <-> 2-Oxo-3-hydroxyisovalerate + H+ + NADPH  (cytosol)
   Genes: k141_96_73

3. Acetolactate synthase, EC 2.2.1.6
   (S)-2-Acetolactate + Thiamine diphosphate <-> Hydroxy ethyl Thiamin diphosphate + Pyruvate  (cytosol)
   Genes: k141_96_70

4. O3-Acetyl-L-serine acetate-lyase (adding hydrogen sulfide)
   O-Acetyl-L-serine + Reduced thioredoxin + Thiosulfate -> Acetate + L-Cysteine + Sulfite + Oxidized thioredoxin + H+  (cytosol)
   Genes: k141_15_140

5. Aspartate transaminase
   2-Oxoglutarate + L-Cysteine -> L-Glutamate + Mercaptopyruvate  (cytosol)
   Genes: k141_32_12

6. Aminopeptidase
   Ala L glu L + H2O <-> L-Alanine + L-Glutamate  (cytosol)
   Genes: k141_96_148

7. L-alanine dehydrogenase, EC 1.4.1.1
   L-Alanine + H2O + NAD+ -> H+ + NADH + Ammonium + Pyruvate  (cytosol)
   Genes: k141_41_41

8. Aminopeptidase
   Ala-Gln + H2O <-> L-Alanine + L-Glutamine  (cytosol)
   Genes: k141_96_148

9. Aminopeptidase
   Ala L asp L + H2O <-> L-Alanine + L-Aspartate  (cytosol)
   Genes: k141_96_148

10. Aminopeptidase
   H2O + H+ + Met L ala L C8H16N2O3S <-> L-Alanine + L-Methionine  (cytosol)
   Genes: k141_96_148

11. Aminopeptidase
   Ala-L-Thr-L + H2O <-> L-Alanine + L-Threonine  (cytosol)
   Genes: k141_96_148

12. Aminopeptidase
   L-alanylglycine + H2O <-> L-Alanine + Glycine  (cytosol)
   Genes: k141_96_148

13. Aminopeptidase
   Ala-Leu + H2O <-> L-Alanine + L-Leucine  (cytosol)
   Genes: k141_96_148

14. Aminopeptidase
   Ala-His + H2O <-> L-Alanine + L-Histidine  (cytosol)
   Genes: k141_96_148

15. Gly-Leu aminopeptidase
   Gly-Leu + H2O <-> Glycine + L-Leucine + H+  (cytosol)
   Genes: k141_96_148

16. Aminopeptidase
   Gly asn L + H2O <-> L-Asparagine + Glycine  (cytosol)
   Genes: k141_96_148

17. Aminopeptidase
   Gly asp L + H2O <-> L-Aspartate + Glycine  (cytosol)
   Genes: k141_96_148

18. Argininosuccinate synthase, reversible
   L-Aspartate + ATP + L-Citrulline -> AMP + N(omega)-(L-Arginino)succinate + Diphosphate + H+  (cytosol)
   Genes: k141_32_79

19. L-Aspartate 2-oxoglutarate aminotransferase
   L-Arogenate + Oxaloacetate <-> L-Aspartate + Prephenate + H+  (cytosol)
   Genes: k141_102_100

20. Aminopeptidase
   Gly-Gln + H2O <-> L-Glutamine + Glycine  (cytosol)
   Genes: k141_96_148

21. Carbamoyl-phosphate synthase (glutamine-hydrolysing)
   2 ATP + L-Glutamine + H2O + Bicarbonate -> 2 ADP + Carbamoyl phosphate + L-Glutamate + 2 H+ + Phosphate  (cytosol)
   Genes: k141_72_134 and k141_72_135

22. Aminopeptidase
   Gly glu L + H2O <-> L-Glutamate + Glycine  (cytosol)
   Genes: k141_96_148

23. Aminopeptidase
   Gly-Met + H2O <-> Glycine + L-Methionine  (cytosol)
   Genes: k141_96_148

24. Gly-Cys aminopeptidase
   Gly-Cys + H2O <-> L-Cysteine + Glycine + H+  (cytosol)
   Genes: k141_96_148

25. Gly-Phe aminopeptidase
   Gly-Phe + H2O <-> Glycine + L-Phenylalanine + H+  (cytosol)
   Genes: k141_96_148

26. Gly-Try aminopeptidase
   Gly-Tyr + H2O <-> Glycine + L-Tyrosine + H+  (cytosol)
   Genes: k141_96_148

27. Aminopeptidase
   Gly pro L C7H12N2O3 + H2O -> Glycine + H+ + L-Proline  (cytosol)
   Genes: k141_96_148

28. Aminopeptidase
   H2O + Lysine-glutamine-glycine tripeptide -> L-Glutamate + Glycine + L-Lysine  (cytosol)
   Genes: k141_96_148

29. Aminopeptidase
   Glycine-glycine-glutamine tripeptide + H2O -> L-Glutamine + 2 Glycine  (cytosol)
   Genes: k141_96_148

30. Aminopeptidase
   H2O + Serine-glutamine-glycine tripeptide -> L-Glutamate + Glycine + L-Serine  (cytosol)
   Genes: k141_96_148

31. Aspartate-semialdehyde dehydrogenase
   4-Phospho-L-aspartate + NADPH + H+ <-> L-Aspartate 4-semialdehyde + NADP+ + Phosphate  (cytosol)
   Genes: k141_32_137

32. Carboxyspermidine dehydrogenase, EC 1.5.1.43
   L-Aspartate 4-semialdehyde + H+ + NADPH + Putrescine -> Carboxyspermidine + H2O + NADP+  (cytosol)
   Genes: k141_81_43

33. Carboxynorspermidine decarboxylase, EC 4.1.1.96
   Carboxyspermidine + H+ -> CO2 + Spermidine  (cytosol)
   Genes: k141_66_19

34. Cystathionine gamma-lyase
   O-Acetyl-L-serine + L-Homocysteine -> Acetate + L-Cystathionine + H+  (cytosol)
   Genes: k141_52_41

35. 3-deoxy-D-arabino-heptulosonate 7-phosphate synthetase
   D-Erythrose 4-phosphate + H2O + Phosphoenolpyruvate -> 2-Dehydro-3-deoxy-D-arabino-heptonate 7-phosphate + Phosphate  (cytosol)
   Genes: k141_91_60

36. Homocitrate synthase
   Acetyl-CoA + 2-Oxoglutarate + H2O + 2 H+ -> CoA + 2 Hydroxybutane 1 2 4 tricarboxylate C7H7O7  (cytosol)
   Genes: k141_27_26

37. 3-isopropylmalate dehydrogenase
   3-Carboxy-2-hydroxy-4-methylpentanoate + NAD+ -> (2S)-2-isopropyl-3-oxosuccinate + H+ + NADH  (cytosol)
   Genes: k141_27_21

38. (2S)-2-isopropyl-3-oxosuccinate decarboxylation (spontaneous)
   (2S)-2-isopropyl-3-oxosuccinate + H+ -> 4-Methyl-2-oxopentanoate + CO2  (cytosol)

39. LL-diaminopimelate aminotransferase, EC 2.6.1.83
   LL-2,6-Diaminoheptanedioate + 2-Oxoglutarate -> L-Glutamate + H2O + H+ + 2,3,4,5-Tetrahydrodipicolinate  (cytosol)
   Genes: k141_104_75

40. L-Histidinol NAD oxidoreductase
   L-Histidinol + NAD+ -> H+ + L-Histidinal + NADH  (cytosol)
   Genes: k141_81_70

41. L-Histidinal NAD oxidoreductase
   H2O + L-Histidinal + NAD+ -> 2 H+ + L-Histidine + NADH  (cytosol)
   Genes: k141_81_70

42. 5-methyltetrahydropteroyltriglutamate methyltransferase
   S-Adenosyl-L-homocysteine + H+ + 5 Methyltetrahydropteroyltri L glutamate C25H36N8O12 <-> S-Adenosyl-L-methionine + Tetrahydropteroyltri L glutamate C24H34N8O12  (cytosol)

43. Phosphoribosyl-ATP pyrophosphatase
   H2O + 1-(5-Phosphoribosyl)-ATP -> Diphosphate + 1-(5-Phosphoribosyl)-AMP + H+  (cytosol)
   Genes: k141_99_40

44. 2 oxobutanoyl coa phosphotransacetylation
   2-Methylbutanoyl-CoA + Phosphate -> 2 methylbutanoyl p + CoA  (cytosol)
   Genes: k141_32_119

45. 2 methylbutanoyl p acyl kinase
   2 methylbutanoyl p + ADP -> 2 methyl butanoic acid + ATP  (cytosol)
   Genes: k141_32_118

46. 2 methylbutanoic acid transport H symport
   2 methyl butanoic acid [cytosol] + H+ [cytosol] <-> 2 methyl butanoic acid [extracellular space] + H+ [extracellular space]

47. Isovaleryl coa phosphotransacetylation
   Isovaleryl-CoA + Phosphate -> CoA + Isovaleryl phosphate  (cytosol)
   Genes: k141_32_119

48. Isovaleryl p acyl kinase
   ADP + Isovaleryl phosphate -> 3 methylbutanoic acid + ATP  (cytosol)
   Genes: k141_32_118

49. Isobutyryl phosphotransacetylase
   Isobutyryl-CoA + Phosphate -> CoA + Isobutyryl phosphate  (cytosol)
   Genes: k141_32_119

50. Isobutyryl p acyl kinase
   ADP + Isobutyryl phosphate -> 2 methylpropanoic acid + ATP  (cytosol)
   Genes: k141_32_118

51. 2 methylpropanoic acid transport H symport
   2 methylpropanoic acid [cytosol] + H+ [cytosol] <-> 2 methylpropanoic acid [extracellular space] + H+ [extracellular space]

52. Shikimate kinase
   ATP + Shikimate -> ADP + Shikimate 5-phosphate + H+  (cytosol)
   Genes: k141_53_116

53. Phosphoserine:homoserine phosphotransferase
   L-Homoserine + O-Phospho-L-serine -> O-Phospho-L-homoserine + L-Serine  (cytosol)

Genes: k141_96_73, k141_32_118, k141_96_70, k141_15_140, k141_41_41, k141_96_148, k141_32_79, k141_32_137, k141_32_12, k141_72_134, k141_72_135, k141_66_19, k141_81_43, k141_52_41, k141_91_60, k141_27_26, k141_27_21, k141_102_100, k141_104_75, k141_81_70, k141_99_40, k141_32_119, k141_53_116

Subsystem: Amino Acid Metabolism